KBase model GCF_000550785.1: Cofactor and Prosthetic Group Biosynthesis
Organism: Corynebacterium casei LMG S-19264
5 reactions and 5 genes.
The model file names no subsystems; reactions are grouped by the subsystem or pathway that their identifiers have in BiGG, VMH, KEGG or MetaCyc, so a group may be only a fragment of its pathway.

1. Biotin synthase, EC 2.8.1.6
   S-Adenosyl-L-methionine + S + Dethiobiotin => L-Methionine + H+ + BIOT + 5'-Deoxyadenosine  (cytosol)
   Genes: bioB [CCASEI_RS00915]

2. 2C-methyl-D-erythritol 2,4 cyclodiphosphate dehydratase
   NADH + H+ + 2-C-methyl-D-erythritol2-4-cyclodiphosphate => H2O + NAD + 1-Hydroxy-2-methyl-2-butenyl 4-diphosphate  (cytosol)
   Genes: ispG [CCASEI_RS06060]

3. thiazole phosphate synthesis
   ATP + L-Tyrosine + L-Cysteine + 1-deoxy-D-xylulose5-phosphate => H2O + CO2 + PPi + AMP + L-Alanine + 2 H+ + 4-Methyl-5--2-phosphoethyl-thiazole + 4-Hydroxy-benzylalcohol  (cytosol)
   Genes: CCASEI_RS05040 and CCASEI_RS05045 and CCASEI_RS08520

4. 4-amino-2-methyl-5-phosphomethylpyrimidine synthetase
   H2O + NAD + AIR => NADH + 2 Formate + 4 H+ + 4-Amino-5-phosphomethyl-2-methylpyrimidine  (cytosol)

5. S-adenosylmethione:2-demethylmenaquinone methyltransferase
   S-Adenosyl-L-methionine + 2-Demethylmenaquinone 8 => S-Adenosyl-homocysteine + H+ + Menaquinone 8  (cytosol)